One subsystem of AGORA2 Lactobacillus crispatus CTV 05, a genome-scale metabolic model of Lactobacillus crispatus CTV 05, version 2.01: 3 reactions and 6 genes.
Reactions are grouped by the subsystem they have in other AGORA2 strains.

reaction | equation | compartment | EC | gene rule | PMID
CDP-3,6-dideoxy-D-glucose 2-epimerase | CDP-3,6-dideoxy-D-glucose <-> CDP-3,6-dideoxy-D-mannose | cytoplasm | - | LBKG_RS05690 or wecB [WP_005724265.1] | -
ADP:D-ribose-5-phosphate adenylyltransferase | ADP + H+ + alpha-D-Ribose 5-phosphate <-> ADPribose + phosphate | cytoplasm | - | LBKG_RS10710 or tagD [WP_005720918.1] | -
ATP:D-ribose-5-phosphate 1-phosphotransferase | ATP + alpha-D-Ribose 5-phosphate <-> ADP + H+ + D-Ribose 1,5-bisphosphate | cytoplasm | - | E6A57_RS03865 [WP_005718762.1] or LBKG_RS04980 | -

Subsystem: Nucleotide sugar metabolism